One subsystem of 1496.5705.PATRIC.KEGGprot.bhi (csbl/cdifficile_diet_interactions), a genome-scale metabolic model of an organism or community that the file does not name: 13 reactions and 20 genes.
The model file names no subsystems; reactions are grouped by the subsystem or pathway that their identifiers have in BiGG, VMH, KEGG or MetaCyc, so a group may be only a fragment of its pathway.
Gene identifiers with a prefix, such as cdc:CD196_2070, appear to be sequence matches in KEGG and can belong to other species.

- Imidazole acetaldehyde + H2O + NAD <-> 4-Imidazoleacetate + NADH + 2 H+ in the cytosol. Imidazole acetaldehyde:NAD+ oxidoreductase (EC 1.2.1.3), encoded by cdc:CD196_2070.
- ATP + PRPP -> Phosphoribosyl-ATP + PPi + H+ in the cytosol. Phosphoribosyladenosine Triphosphate:Pyrophosphate Phosphoribosyltransferase (EC 2.4.2.17), encoded by cdf:CD630_15480 or cdf:CD630_15470.
- H2O + Phosphoribosyl-ATP -> Phosphoribosyl-AMP + PPi + 2 H+ in the cytosol. Phosphoribosyl-Atp Pyrophosphatase (EC 3.6.1.31), encoded by cdf:CD630_15540.
- H2O + Phosphoribosyl-AMP <-> phosphoribosylformiminoaicar-phosphate in the cytosol. 1-(5-phospho-D-ribosyl)-AMP 1,6-hydrolase (EC 3.5.4.19), encoded by cdf:CD630_15540.
- phosphoribosylformiminoaicar-phosphate <-> phosphoribulosylformimino-AICAR-phosphate in the cytosol. 1-(5-Phosphoribosyl)-5-[(5-Phosphoribosylamino)Methylideneamino]Imidazole-4-Carboxamide Ketol-Isomerase (EC 5.3.1.16), encoded by cdf:CD630_15520.
- phosphoribulosylformimino-AICAR-phosphate + L-Glutamine -> D-erythro-imidazol-glycerol-phosphate + AICAR + L-Glutamate + H+ in the cytosol. GLUTAMIDOTRANS-RXN (EC 2.4.2.-, 4.1.3.-, 4.3.2.10), encoded by cdf:CD630_15510 or cdc:CD196_1425.
- L-Glutamate + imidazole acetol-phosphate <-> 2-Oxoglutarate + L-histidinol-phosphate in the cytosol. 5-Amino-2-oxopentanoate:2-oxoglutarate aminotransferase (EC 2.6.1.9), encoded by cdf:CD630_15490 or cdf:CD630_22000 or tep:TepRe1_2041.
- L-histidinol-phosphate + H2O -> L-Histidinol + Phosphate in the cytosol. HISTIDPHOS-RXN (EC 3.1.3.15), encoded by cdf:CD630_21910 or meku:HUW50_06775 or bfi:CIY_04910 or cdf:CD630_10690 or cdc:CD196_0683.
- NAD + L-Histidinol <-> NADH + H+ + L-Histidinal in the cytosol. Histidinol dehydrogenase (EC 1.1.1.23), encoded by cdf:CD630_15820.
- L-Histidinal + H2O + NAD <-> L-Histidine + NADH + 2 H+ in the cytosol. Histidinal dehydrogenase (EC 1.1.1.23), encoded by cdf:CD630_15820.
- 5-Formiminotetrahydrofolate + L-Glutamate <-> Tetrahydrofolate + N-Formimino-L-glutamate in the cytosol. 5-Formiminotetrahydrofolate:L-glutamate N-formiminotransferase (EC 2.1.2.5), encoded by ttr:Tter_0694.
- D-erythro-imidazol-glycerol-phosphate -> imidazole acetol-phosphate + H2O in the cytosol. D-erythro-1-(Imidazol-4-yl)glycerol 3-phosphate hydro-lyase (EC 4.2.1.19), encoded by cdf:CD630_15500.
- 4-Imidazolone-5-propanoate + H2O -> N-Formimino-L-glutamate in the cytosol. 4-imidazolone-5-propanoate amidohydrolase (EC 3.5.2.7), encoded by tpk:JO40_03860 or abi:Aboo_1291.

Genes: cdf:CD630_15510, cdc:CD196_1425, cdc:CD196_2070, cdf:CD630_15500, cdf:CD630_21910, meku:HUW50_06775, bfi:CIY_04910, cdf:CD630_10690, cdc:CD196_0683, cdf:CD630_15480, cdf:CD630_15470, tpk:JO40_03860, abi:Aboo_1291, cdf:CD630_15490, cdf:CD630_22000, tep:TepRe1_2041, cdf:CD630_15820, cdf:CD630_15520, ttr:Tter_0694, cdf:CD630_15540

Subsystem: Histidine metabolism